staphylopine biosynthesis in an organism or community that the file does not name
Subsystem of EL (cumbof/muODE), a genome-scale metabolic model of an organism or community that the file does not name. It holds 5 reactions and 1 gene.

- L-Glutamine <=> D-Glutamine in the cytosol. glutamine racemase (EC 5.1.1.10, 5.1.1.1), encoded by CP001726_1_2781.
- L-Serine <=> D-Serine in the cytosol. serine racemase (EC 5.1.1.10, 5.1.1.1), encoded by CP001726_1_2781.
- Ornithine <=> D-Ornithine in the cytosol. ornithine racemase (EC 5.1.1.10, 5.1.1.1), encoded by CP001726_1_2781.
- L-Cysteine <=> D-Cysteine in the cytosol. 2-Amino-3-mercaptopropionic acid racemase (EC 5.1.1.10, 5.1.1.1), encoded by CP001726_1_2781.
- L-Amino acid <=> D-Amino acid in the cytosol. amino-acid racemase (EC 5.1.1.10, 5.1.1.1), encoded by CP001726_1_2781.